AGORA2 Staphylococcus aureus subsp aureus CGS01: Aminosugar metabolism
Organism: Staphylococcus aureus subsp aureus CGS01
13 reactions and 16 genes.

1. N-Acetylneuraminate lyase, EC 4.1.3.3
   N-acetylneuraminate → N-acetyl-D-mannosamine + Pyruvate  (cytosol)
   Genes: CGSSA01_RS19510

2. N-Acetyl-D-Mannosamine Kinase, EC 2.7.1.60
   N-acetyl-D-mannosamine + ATP → N-acetyl-D-mannosamine 6-phosphate(2-) + ADP + H+  (cytosol)
   Genes: CGSSA01_RS19515

3. N-acetylmannosamine 6-phosphate epimerase, EC 5.1.3.9
   N-acetyl-D-mannosamine 6-phosphate(2-) ⇌ N-acetyl-D-glucosamine 6-phosphate(2-)  (cytosol)
   Genes: CGSSA01_RS19525

4. N-Acetylglucosamine-6-Phosphate Deacetylase, EC 3.5.1.25
   N-acetyl-D-glucosamine 6-phosphate(2-) + H2O → Acetate + D-Glucosamine 6-phosphate  (cytosol)
   Genes: CGSSA01_RS21675

5. Glucosamine-6-Phosphate Deaminase, EC 3.5.99.6
   D-Glucosamine 6-phosphate + H2O → D-Fructose 6-phosphate + Ammonium  (cytosol)
   Genes: CGSSA01_RS26590

6. Glutamine-Fructose-6-Phosphate Transaminase, EC 2.6.1.16
   D-Fructose 6-phosphate + L-glutamine → D-Glucosamine 6-phosphate + L-glutamate  (cytosol)
   Genes: 543539.3.2450.peg

7. UDP-N-acetyl-D-glucosamine 2-epimerase (Hydrolysis), EC 3.2.1.183, 5.1.3.14, 5.1.3.7
   H2O + UDP-N-acetyl-alpha-D-glucosamine(2-) ⇌ N-acetyl-D-mannosamine + H+ + UDP  (cytosol)
   Genes: CGSSA01_RS18280 or CGSSA01_RS18235 or CGSSA01_RS24515

8. UDP-N-Acetylglucosamine Diphosphorylase, EC 2.7.7.23
   N-Acetyl-D-glucosamine 1-phosphate + H+ + UTP → Diphosphate + UDP-N-acetyl-alpha-D-glucosamine(2-)  (cytosol)
   Genes: 543539.3.2381_5_4.peg

9. UDP-N-acetylglucosamine 2-epimerase, EC 5.1.3.14
   UDP-N-acetyl-alpha-D-glucosamine(2-) ⇌ UDP-N-acetyl-D-mannosamine  (cytosol)
   Genes: CGSSA01_RS24515 or CGSSA01_RS18235 or CGSSA01_RS18280

10. beta-1,4-N-acetylmannosaminyltransferase, EC 2.4.1.187
   UDP-N-acetyl-D-mannosamine + Undecaprenyl diphospho N-acetyl-glucosamine ⇌ N-Acetyl-beta-D-mannosaminyl-1,4-N-acetyl-D- glucosaminyldiphosphoundecaprenol + H+ + UDP  (cytosol)
   Genes: CGSSA01_RS21330

11. UDP-N-acetyl-D-mannosamine oxidoreductase, EC 1.1.1.336
   H2O + 2 NAD+ + UDP-N-acetyl-D-mannosamine → 3 H+ + 2 NADH + UDP-N-acetyl-D-mannosaminouronate  (cytosol)
   Genes: CGSSA01_RS18240

12. UDP-N-Acetylglucosamine 4-Epimerase, EC 5.1.3.7
   UDP-N-acetyl-alpha-D-glucosamine(2-) ⇌ UDP-N-acetyl-D-galactosamine(2-)  (cytosol)
   Genes: CGSSA01_RS26885 or CGSSA01_RS18245

13. UDP-N-acetylglucosamine 1-carboxyvinyltransferase (EC 2.5.1.7)
   Phosphoenolpyruvate + UDP-N-acetyl-alpha-D-glucosamine(2-) ⇌ phosphate + UDP-N-acetyl-3-O-(1-carboxyvinyl)-D-glucosamine  (cytosol)
   Genes: CGSSA01_RS24450 or CGSSA01_RS24570